One subsystem of KBase model GCF_000222485.1, a genome-scale metabolic model of Cyclobacterium marinum DSM 745: 12 reactions and 17 genes.
The model file names no subsystems; reactions are grouped by the subsystem or pathway that their identifiers have in BiGG, VMH, KEGG or MetaCyc, so a group may be only a fragment of its pathway.

1. acetyl-CoA:L-serine O-acetyltransferase, EC 2.3.1.30
   Acetyl-CoA + L-Serine => CoA + O-Acetyl-L-serine  (cytosol)
   Genes: CYCMA_RS12985

2. O3-acetyl-L-serine:hydrogen-sulfide 2-amino-2-carboxyethyltransferase, EC 2.5.1.47, 2.5.1.65
   H2S + O-Acetyl-L-serine => Acetate + L-Cysteine  (cytosol)
   Genes: CYCMA_RS12990 and CYCMA_RS10875

3. L-Cysteine hydrogen-sulfide-lyase (deaminating; pyruvate-forming), EC 4.1.99.1, 4.4.1.1, 4.4.1.28
   H2O + L-Cysteine => NH3 + Pyruvate + H+ + H2S  (cytosol)
   Genes: CYCMA_RS03910 and CYCMA_RS04740

4. O4-succinyl-L-homoserine:hydrogen sulfide S-(3-amino-3-carboxypropyl)transferase, EC 2.5.1.-, 2.5.1.48
   H2S + O-Succinyl-L-homoserine => Succinate + Homocysteine  (cytosol)
   Genes: CYCMA_RS24255 and CYCMA_RS23690

5. 5-Methyltetrahydropteroyltri-L-glutamate:L-homocysteine S-methyltransferase, EC 2.1.1.14
   Homocysteine + 5-Methyltetrahydropteroyltri-L-glutamate <=> L-Methionine + Tetrahydropteroyltri-L-glutamate  (cytosol)
   Genes: CYCMA_RS03070 and CYCMA_RS10670

6. ATP:L-methionine S-adenosyltransferase, EC 2.5.1.6
   H2O + ATP + L-Methionine => Phosphate + PPi + S-Adenosyl-L-methionine + H+  (cytosol)
   Genes: CYCMA_RS07475

7. L-methionine:oxidized-thioredoxin S-oxidoreductase, EC 1.8.4.13, 1.8.4.14
   H2O + L-Methionine + trdox <=> L-Methionine S-oxide + trdrd  (cytosol)
   Genes: CYCMA_RS08940 and CYCMA_RS08690

8. O-acetyl-L-homoserine acetate-lyase (L-homocysteine forming)
   H2S2O3 + O-Acetyl-L-homoserine + trdrd => Acetate + H+ + Sulfite + Homocysteine + trdox  (cytosol)
   Genes: CYCMA_RS24255 and CYCMA_RS23690

9. 5-Methyltetrahydrofolate:L-homocysteine S-methyltransferase, EC 2.1.1.13
   Homocysteine + 5-Methyltetrahydrofolate <=> L-Methionine + Tetrahydrofolate  (cytosol)
   Genes: CYCMA_RS15165 and CYCMA_RS15160

10. S-Adenosyl-L-homocysteine hydrolase, EC 3.3.1.1
   H2O + S-Adenosyl-homocysteine <=> Homocysteine + Adenosine  (cytosol)
   Genes: CYCMA_RS17255 and CYCMA_RS03250

11. O-acetyl-L-homoserine:hydrogen sulfide S-(3-amino-3-carboxypropyl)transferase, EC 2.5.1.49, 4.2.99.10
   H2S + O-Acetyl-L-homoserine => Acetate + Homocysteine  (cytosol)
   Genes: CYCMA_RS24255 and CYCMA_RS23690

12. Acetyl-CoA:L-homoserine O-acetyltransferase, EC 2.3.1.31
   Acetyl-CoA + L-Homoserine => CoA + O-Acetyl-L-homoserine  (cytosol)
   Genes: CYCMA_RS23695

Genes: CYCMA_RS12985, CYCMA_RS12990, CYCMA_RS10875, CYCMA_RS24255, CYCMA_RS23690, CYCMA_RS03070, CYCMA_RS10670, CYCMA_RS03910, CYCMA_RS04740, CYCMA_RS07475, CYCMA_RS08940, CYCMA_RS08690, CYCMA_RS23695, CYCMA_RS15165, CYCMA_RS15160, CYCMA_RS17255, CYCMA_RS03250

Subsystem: Cysteine and methionine metabolism